coumarins biosynthesis (engineered) in an organism or community that the file does not name
Subsystem of C_beijerinckii_791 (DriesClose/Validation-PaRMMoSaHN), a genome-scale metabolic model of an organism or community that the file does not name. It holds 3 reactions and 2 genes.

1. S-Adenosyl-L-methionine:caffeoyl-CoA 3-O-methyltransferase (rxn01426_c0), EC 2.1.1.104
   S-Adenosyl-L-methionine + Caffeoyl-CoA ⇌ H+ + S-Adenosyl-homocysteine + Feruloyl-CoA  (cytosol)
   Genes: HFBJIN_06280
   KEGG R01942; MetaNetX MNXR107243

2. S-adenosyl-L-methionine:caffeoyl-CoA 3-O-methyltransferase (rxn04432_c0), EC 2.1.1.104
   S-Adenosyl-L-methionine + 5-Hydroxyferuloyl-CoA ⇌ 2 H+ + S-Adenosyl-homocysteine + Sinapoyl-CoA  (cytosol)
   Genes: HFBJIN_06280
   KEGG R06578; MetaNetX MNXR110365

3. Ferulate:CoA ligase (AMP-forming) (rxn01571_c0), EC 6.2.1.34
   ATP + CoA + Ferulate → PPi + H+ + AMP + Feruloyl-CoA  (cytosol)
   Genes: HFBJIN_10905
   KEGG R02194; MetaNetX MNXR99582